One subsystem of 123 (SBRG/bigg_models), a genome-scale metabolic model of an organism or community that the file does not name: 9 reactions and 8 genes.

1. Aminoacetone:oxygen oxidoreductase(deaminating)(flavin-containing), EC 1.4.3.21, 1.4.3.4, 1.4.3.6
   Aminoacetone + O2 + H2O -> Methylglyoxal + Ammonium + Hydrogen peroxide  (cytosol)

2. Aldose reductase (methylglyoxal), EC 1.1.1, 1.1.1.-
   Nicotinamide adenine dinucleotide phosphate - reduced + H+ + Methylglyoxal -> Nicotinamide adenine dinucleotide phosphate + Acetol  (cytosol)
   Genes: EC55989_3429 or EC55989_0205 or EC55989_1950 or EC55989_3419

3. Glyoxalase III, EC 4.2.1.130
   H2O + Methylglyoxal -> D-Lactate + H+  (cytosol)

4. D-Lactaldehyde:NAD+ 1-oxidoreductase, EC 1.1.1.78, 1.1.1.79
   Methylglyoxal + H+ + Nicotinamide adenine dinucleotide - reduced -> Nicotinamide adenine dinucleotide + D-Lactaldehyde  (cytosol)
   Genes: EC55989_4428

5. Lacaldehyde reductase (R-propane-1,2-diol forming), EC 1.1.1.77
   D-Lactaldehyde + H+ + Nicotinamide adenine dinucleotide - reduced <-> (R)-Propane-1,2-diol + Nicotinamide adenine dinucleotide  (cytosol)

6. L-Lactaldehyde:NADP+ 1-oxidoreductase, EC 1.1.1.283, 1.2.1.49
   Methylglyoxal + Nicotinamide adenine dinucleotide phosphate - reduced + H+ -> Nicotinamide adenine dinucleotide phosphate + L-Lactaldehyde  (cytosol)

7. Lactoylglutathione lyase, EC 4.4.1.5
   Reduced glutathione + Methylglyoxal -> (R)-S-Lactoylglutathione  (cytosol)
   Genes: EC55989_1819

8. Hydroxyacylglutathione hydrolase, EC 3.1.2.6
   (R)-S-Lactoylglutathione + H2O -> Reduced glutathione + D-Lactate + H+  (cytosol)
   Genes: EC55989_0211

9. Methylglyoxal synthase, EC 4.2.3.3
   Dihydroxyacetone phosphate -> Methylglyoxal + Phosphate  (cytosol)
   Genes: EC55989_1012

Subsystem: Methylglyoxal Metabolism